Pentose phosphate pathway in Homo sapiens
Subsystem of Recon3D_copy (cdanielmachado/fluxbound), a genome-scale metabolic model of Homo sapiens. It holds 20 reactions and 10 genes.
The model file names no subsystems; reactions are grouped by the subsystem or pathway that their identifiers have in BiGG, VMH, KEGG or MetaCyc, so a group may be only a fragment of its pathway.

1. Glucose-6-phosphate dehydrogenase, endoplasmic reticulum (G6PDH1er), EC 1.1.1.363, 1.1.1.388
   D-Glucose 6-phosphate + NAD+ ⇌ 6-phospho-D-glucono-1,5-lactone + H+ + NADH  (endoplasmic reticulum)
   Genes: H6PD
   Rhea 38215, 38217; KEGG R10520; MetaNetX MNXR99906

2. Glucose 6 phosphate dehydrogenase  endoplasmic reticulum (G6PDH2er), EC 1.1.1.363, 1.1.1.49
   D-Glucose 6-phosphate + NADP+ ⇌ 6-phospho-D-glucono-1,5-lactone + H+ + NADPH  (endoplasmic reticulum)
   Genes: H6PD or G6PD
   Rhea 15842, 15843; KEGG R00835; MetaNetX MNXR99907

3. 6-phosphogluconolactonase, endoplasmic reticulum (PGLer), EC 3.1.1.31
   6-phospho-D-glucono-1,5-lactone + H2O → 6-Phospho-D-gluconate + H+  (endoplasmic reticulum)
   Genes: H6PD
   Rhea 12559, 12556; KEGG R02035; MetaNetX MNXR102539

4. Phosphogluconate dehydrogenase, endoplasmic reticulum (GNDer), EC 1.1.1.44, 1.1.1.351
   6-Phospho-D-gluconate + NADP+ → CO2 + NADPH + D-Ribulose 5-phosphate  (endoplasmic reticulum)
   Genes: PGD
   Rhea 10116, 10117; KEGG R01528; MetaNetX MNXR100389

5. D-Ribose-5-phosphate ketol-isomerase Pentose phosphate pathway EC:5.3.1.6 (r0249)
   Alpha-D-Ribose 5-phosphate ⇌ D-Ribulose 5-phosphate  (endoplasmic reticulum)
   Genes: RPIA
   MetaNetX MNXR104084

6. Xylitol:NAD oxidoreductase Pentose and glucuronate interconversions EC:1.1.1.15 (r0784), EC 1.1.1.14, 1.1.1.10
   NAD+ + Xylitol ⇌ H+ + NADH + L-Xylulose  (cytosol)
   KEGG R05831; MetaNetX MNXR138947

7. L-Arabinitol 4-Dehydrogenase (ABTD1)
   D-Arabitol + NAD+ ⇌ H+ + NADH + L-Xylulose  (cytosol)

8. Glucose 6-Phosphate Dehydrogenase (G6PDH2c)
   3 D-Glucose 6-phosphate + 3 NADP+ → 3 6-phospho-D-glucono-1,5-lactone + 3 H+ + 3 NADPH  (cytosol)
   Genes: G6PD

9. 6-Phosphogluconolactonase (PGLc)
   3 6-phospho-D-glucono-1,5-lactone + 3 H2O → 3 6-Phospho-D-gluconate + 3 H+  (cytosol)
   Genes: PGLS

10. Phosphogluconate Dehydrogenase (GNDc)
   3 6-Phospho-D-gluconate + 3 NADP+ → 3 CO2 + 3 NADPH + 3 D-Ribulose 5-phosphate  (cytosol)
   Genes: PGD

11. Ribulose 5-phosphate 3-epimerase (RPE), EC 5.1.3.1
   D-Ribulose 5-phosphate ⇌ D-Xylulose 5-phosphate  (cytosol)
   Genes: RPE or RPE
   Rhea 13677, 13680; KEGG R01529; MetaNetX MNXR104083

12. Transketolase (TKT1), EC 2.2.1.1
   Alpha-D-Ribose 5-phosphate + D-Xylulose 5-phosphate ⇌ Glyceraldehyde 3-phosphate + Sedoheptulose 7-phosphate  (cytosol)
   Genes: TKT or TKTL2 or TKTL1
   MetaNetX MNXR104868

13. Transaldolase (TALA), EC 2.2.1.2
   Glyceraldehyde 3-phosphate + Sedoheptulose 7-phosphate ⇌ D-Erythrose 4-phosphate + D-Fructose 6-phosphate  (cytosol)
   Genes: TALDO1
   Rhea 17056, 17055; KEGG R01827; MetaNetX MNXR104715

14. Transketolase (TKT2), EC 2.2.1.1
   D-Erythrose 4-phosphate + D-Xylulose 5-phosphate ⇌ D-Fructose 6-phosphate + Glyceraldehyde 3-phosphate  (cytosol)
   Genes: TKT or TKTL2 or TKTL1
   Rhea 27627, 27628; KEGG R01830; MetaNetX MNXR104869

15. Ribulose 5-Phosphate 3-Epimerase (RPEc)
   2 D-Ribulose 5-phosphate ⇌ 2 D-Xylulose 5-phosphate  (cytosol)
   Genes: RPE or RPE

16. Ribose-5-phosphate isomerase (RPI), EC 5.3.1.6
   Alpha-D-Ribose 5-phosphate ⇌ D-Ribulose 5-phosphate  (cytosol)
   Genes: RPIA
   MetaNetX MNXR104084

17. Phosphogluconate dehydrogenase (GND), EC 1.1.1.44, 1.1.1.351
   6-Phospho-D-gluconate + NADP+ → CO2 + NADPH + D-Ribulose 5-phosphate  (cytosol)
   Genes: PGD
   Rhea 10116, 10117; KEGG R01528; MetaNetX MNXR100389

18. 6-phosphogluconolactonase (PGL), EC 3.1.1.31
   6-phospho-D-glucono-1,5-lactone + H2O → 6-Phospho-D-gluconate + H+  (cytosol)
   Genes: PGLS
   Rhea 12559, 12556; KEGG R02035; MetaNetX MNXR102539

19. Glucose 6-phosphate dehydrogenase (G6PDH2r), EC 1.1.1.363, 1.1.1.49
   D-Glucose 6-phosphate + NADP+ ⇌ 6-phospho-D-glucono-1,5-lactone + H+ + NADPH  (cytosol)
   Genes: G6PD
   Rhea 15842, 15843; KEGG R00835; MetaNetX MNXR99907

20. Ribitol:NAD+ 2-oxidoreductase Pentose and glucuronate interconversions EC:1.1.1.56 (r0796), EC 1.1.1.21
   H+ + NADH + D-Ribose ⇌ NAD+ + Ribitol  (cytosol)
   MetaNetX MNXR105388